Acacae.tcds.top4.gramPosN.cim8.manual (NoraBeier/cAAMsGEMs_of_SIHUMIx): Transport of unknown mechanism
Organism: an organism or community that the file does not name
8 reactions.
The model file names no subsystems; reactions are grouped by the subsystem or pathway that their identifiers have in BiGG, VMH, KEGG or MetaCyc, so a group may be only a fragment of its pathway.

reaction | equation | compartment | EC | gene rule | PMID
ADtr: Acetamide transport, extracellular | Acetamide [extracellular space] -> Acetamide [cytosol] | several | - | - | -
AM2Et | 2-Aminoethylphosphonate [extracellular space] -> 2-Aminoethylphosphonate [cytosol] | several | - | - | -
BTNTe: Release of biotin across the basolatral membrane | Biotin [cytosol] <-> Biotin [extracellular space] | several | - | - | -
DH23t | 2,3-Dihydroxybenzoate [cytosol] + H+ [cytosol] -> 2,3-dihydroxybenzoate [extracellular space] | several | - | - | -
DHPt | 4,5-dihydroxy-2,3-pentanedione [cytosol] -> 4,5-dihydroxy-2,3-pentanedione [extracellular space] | several | - | - | -
IBTOLt | Isobutanol [cytosol] -> Isobutanol [extracellular space] | several | - | - | -
THMtrbc: Thiamine transprot (passive - red blood cell) | Thiamin [extracellular space] <-> Thiamin [cytosol] | several | - | - | -
TMAMt | Trimethylamine [extracellular space] <-> Trimethylamine [cytosol] | several | - | - | -